Pathway: Microbial metabolism in diverse environments - Candidatus Rhodoluna planktonica
KEGG pathway rpla01120
Organism: Candidatus Rhodoluna planktonica (Prokaryotes > Bacteria > Actinomycetota > Rhodoluna)
The steps and any description are KEGG's general ones. This genome's genes are matched to them by orthology.
Class: Pathway map

[Pentose phosphate pathway (Pentose phosphate cycle) (module M00004, complete in this genome)]
1. beta-D-Glucose 6-phosphate <=> D-Glucono-1,5-lactone 6-phosphate. beta-D-Glucose 6-phosphate + NADP+ <=> D-Glucono-1,5-lactone 6-phosphate + NADPH + H+ (R02736, EC 1.1.1.363, 1.1.1.49). Catalysed by glucose-6-phosphate 1-dehydrogenase: A4Z71_03775. Alternatively: beta-D-Glucose 6-phosphate + NAD+ <=> D-Glucono-1,5-lactone 6-phosphate + NADH + H+ (R10907, EC 1.1.1.363). Catalysed by glucose-6-phosphate 1-dehydrogenase: A4Z71_03775.
2. D-Glucono-1,5-lactone 6-phosphate <=> 6-Phospho-D-gluconate. D-Glucono-1,5-lactone 6-phosphate + H2O <=> 6-Phospho-D-gluconate (R02035, EC 3.1.1.31). Catalysed by 6-phosphogluconolactonase: A4Z71_03765.
3. 6-Phospho-D-gluconate <=> D-Ribulose 5-phosphate. 6-Phospho-D-gluconate + NADP+ <=> D-Ribulose 5-phosphate + CO2 + NADPH + H+ (R01528, EC 1.1.1.44). Catalysed by 6-phosphogluconate dehydrogenase: A4Z71_01260. Alternatively: 6-Phospho-D-gluconate + NAD+ <=> D-Ribulose 5-phosphate + CO2 + NADH + H+ (R10221, EC 1.1.1.343). Catalysed by 6-phosphogluconate dehydrogenase: A4Z71_01260.
4. D-Ribulose 5-phosphate <=> D-Xylulose 5-phosphate (R01529, EC 5.1.3.1). Catalysed by ribulose-phosphate 3-epimerase: A4Z71_03605.
5. From the product of step 3: D-Ribulose 5-phosphate <=> D-Ribose 5-phosphate. D-Ribose 5-phosphate <=> D-Ribulose 5-phosphate (R01056, EC 5.3.1.6). Catalysed by ribose 5-phosphate isomerase B: A4Z71_02695.
6. D-Ribose 5-phosphate + D-Xylulose 5-phosphate <=> Sedoheptulose 7-phosphate + D-Glyceraldehyde 3-phosphate. Sedoheptulose 7-phosphate + D-Glyceraldehyde 3-phosphate <=> D-Ribose 5-phosphate + D-Xylulose 5-phosphate (R01641, EC 2.2.1.1). Catalysed by transketolase: A4Z71_03790.
7. Sedoheptulose 7-phosphate + D-Glyceraldehyde 3-phosphate <=> D-Erythrose 4-phosphate + D-Fructose 6-phosphate (R08575, EC 2.2.1.2). Catalysed by transaldolase: A4Z71_03785.
8. D-Erythrose 4-phosphate + D-Xylulose 5-phosphate <=> D-Fructose 6-phosphate + D-Glyceraldehyde 3-phosphate. D-Fructose 6-phosphate + D-Glyceraldehyde 3-phosphate <=> D-Erythrose 4-phosphate + D-Xylulose 5-phosphate (R01067, EC 2.2.1.1). Catalysed by transketolase: A4Z71_03790.
9. D-Fructose 6-phosphate <=> alpha-D-Glucose 6-phosphate. alpha-D-Glucose 6-phosphate <=> D-Fructose 6-phosphate (R13199, EC 5.3.1.9). Catalysed by glucose-6-phosphate isomerase: A4Z71_03780.
10. alpha-D-Glucose 6-phosphate <=> beta-D-Glucose 6-phosphate (R02739, EC 5.3.1.9). Catalysed by glucose-6-phosphate isomerase: A4Z71_03780.

[Reductive pentose phosphate cycle (Calvin cycle) (module M00165, partly present)]
1. CO2 + D-Ribulose 1,5-bisphosphate <=> 3-Phospho-D-glycerate. Reaction R00024. No gene is listed for this step.
2. 3-Phospho-D-glycerate <=> 3-Phospho-D-glyceroyl phosphate. ATP + 3-Phospho-D-glycerate <=> ADP + 3-Phospho-D-glyceroyl phosphate (R01512, EC 2.7.2.3). Catalysed by phosphoglycerate kinase: pgk (A4Z71_03745).
3. 3-Phospho-D-glyceroyl phosphate <=> D-Glyceraldehyde 3-phosphate. D-Glyceraldehyde 3-phosphate + Orthophosphate + NAD+ <=> 3-Phospho-D-glyceroyl phosphate + NADH + H+ (R01061, EC 1.2.1.12). Catalysed by glyceraldehyde 3-phosphate dehydrogenase (phosphorylating): A4Z71_03740.
4. D-Glyceraldehyde 3-phosphate <=> Glycerone phosphate (R01015, EC 5.3.1.1). Catalysed by triosephosphate isomerase (TIM): A4Z71_03750.
5. D-Glyceraldehyde 3-phosphate + Glycerone phosphate <=> D-Fructose 1,6-bisphosphate. D-Fructose 1,6-bisphosphate <=> Glycerone phosphate + D-Glyceraldehyde 3-phosphate (R01068, EC 4.1.2.13). Catalysed by fructose-bisphosphate aldolase, class II: A4Z71_00420, A4Z71_01985.
6. D-Fructose 1,6-bisphosphate <=> D-Fructose 6-phosphate. D-Fructose 1,6-bisphosphate + H2O <=> D-Fructose 6-phosphate + Orthophosphate (R00762, EC 3.1.3.11). Catalysed by fructose-1,6-bisphosphatase II: glpX (A4Z71_00305).
7. D-Fructose 6-phosphate + D-Glyceraldehyde 3-phosphate <=> D-Erythrose 4-phosphate + D-Xylulose 5-phosphate. Reaction R01067 (A4Z71_03790), as in step 8 of module M00004.
8. D-Erythrose 4-phosphate + Glycerone phosphate <=> Sedoheptulose 1,7-bisphosphate. Sedoheptulose 1,7-bisphosphate <=> Glycerone phosphate + D-Erythrose 4-phosphate (R01829, EC 4.1.2.13). Catalysed by fructose-bisphosphate aldolase, class II: A4Z71_00420, A4Z71_01985.
9. From the product of step 7: D-Erythrose 4-phosphate + D-Fructose 6-phosphate <=> Sedoheptulose 7-phosphate + D-Glyceraldehyde 3-phosphate. Reaction R08575 (A4Z71_03785), as in step 7 of module M00004.
10. From the product of step 8: Sedoheptulose 1,7-bisphosphate <=> Sedoheptulose 7-phosphate. Reaction R01845. No gene is listed for this step.
11. Sedoheptulose 7-phosphate + D-Glyceraldehyde 3-phosphate <=> D-Ribose 5-phosphate + D-Xylulose 5-phosphate. Reaction R01641 (A4Z71_03790), as in step 6 of module M00004.
12. D-Ribose 5-phosphate <=> D-Ribulose 5-phosphate. Reaction R01056 (A4Z71_02695), as in step 5 of module M00004.
13. From the product of step 11: D-Xylulose 5-phosphate <=> D-Ribulose 5-phosphate. Reaction R01529 (A4Z71_03605), as in step 4 of module M00004.
14. D-Ribulose 5-phosphate <=> D-Ribulose 1,5-bisphosphate. Reaction R01523. No gene is listed for this step.

[Methylcitrate cycle (module M00982, partly present)]
1. Oxaloacetate + Propanoyl-CoA <=> 2-Methylcitrate. Reaction R00931. No gene is listed for this step.
2. 2-Methylcitrate <=> 2-Methyl-trans-aconitate. Reaction R11263. No gene is listed for this step.
3. 2-Methyl-trans-aconitate <=> (Z)-But-2-ene-1,2,3-tricarboxylate. Reaction R11264. No gene is listed for this step.
- Alternative to steps 2-3: 2-Methylcitrate <=> (Z)-But-2-ene-1,2,3-tricarboxylate. 2-Methylcitrate <=> (Z)-But-2-ene-1,2,3-tricarboxylate + H2O (R04424, EC 4.2.1.79). Catalysed by 2-methylcitrate dehydratase: A4Z71_01495.
4. (Z)-But-2-ene-1,2,3-tricarboxylate <=> (2S,3R)-3-Hydroxybutane-1,2,3-tricarboxylate. (2S,3R)-3-Hydroxybutane-1,2,3-tricarboxylate <=> (Z)-But-2-ene-1,2,3-tricarboxylate + H2O (R04425, EC 4.2.1.99). Catalysed by aconitate hydratase A / 2-methylisocitrate dehydratase: acnA (A4Z71_03325).
5. (2S,3R)-3-Hydroxybutane-1,2,3-tricarboxylate <=> Succinate. (2S,3R)-3-Hydroxybutane-1,2,3-tricarboxylate <=> Pyruvate + Succinate (R00409, EC 4.1.3.30). Catalysed by methylisocitrate lyase: A4Z71_01500.
6. Succinate <=> Fumarate. Quinone + Succinate <=> Hydroquinone + Fumarate (R02164, EC 1.3.5.1). Catalysed by succinate dehydrogenase flavoprotein subunit: A4Z71_05540; succinate dehydrogenase iron-sulfur subunit: A4Z71_05545; succinate dehydrogenase cytochrome b subunit: A4Z71_05530; succinate dehydrogenase membrane anchor subunit: A4Z71_05535.
7. Fumarate <=> (S)-Malate. (S)-Malate <=> Fumarate + H2O (R01082, EC 4.2.1.2). Catalysed by fumarate hydratase, class II: aspA (A4Z71_01940).
8. (S)-Malate <=> Oxaloacetate. (S)-Malate + Quinone <=> Oxaloacetate + Hydroquinone (R00361, EC 1.1.5.4). Catalysed by malate dehydrogenase (quinone): A4Z71_03385.

[Further reactions]
- Acetyl-CoA <=> Malonyl-CoA. ATP + Acetyl-CoA + HCO3- <=> ADP + Orthophosphate + Malonyl-CoA (R00742, EC 6.4.1.2). Catalysed by acetyl-CoA/propionyl-CoA/long-chain acyl-CoA carboxylase, biotin carboxylase, biotin carboxyl carrier protein: A4Z71_05460.
- Propanoyl-CoA <=> (S)-Methylmalonyl-CoA. ATP + Propanoyl-CoA + HCO3- <=> ADP + Orthophosphate + (S)-Methylmalonyl-CoA (R01859, EC 6.4.1.3). Catalysed by acetyl-CoA/propionyl-CoA/long-chain acyl-CoA carboxylase, biotin carboxylase, biotin carboxyl carrier protein: A4Z71_05460; propionyl-CoA/long-chain acyl-CoA carboxylase carboxyl transferase subunit: A4Z71_05425.
- Catechol <=> 2-Hydroxymuconate semialdehyde. Catechol + Oxygen <=> 2-Hydroxymuconate semialdehyde (R00816, EC 1.13.11.2). Catalysed by catechol 2,3-dioxygenase: A4Z71_05230.
- 2-Hydroxymuconate semialdehyde <=> 2-Hydroxymuconate. 2-Hydroxymuconate semialdehyde + NAD+ + H2O <=> 2-Hydroxymuconate + NADH + H+ (R02762, EC 1.2.1.85). Catalysed by aminomuconate-semialdehyde/2-hydroxymuconate-6-semialdehyde dehydrogenase: A4Z71_05995.
- 4-Methylcatechol <=> 2-Hydroxy-5-methyl-cis,cis-muconic semialdehyde. 4-Methylcatechol + Oxygen <=> 2-Hydroxy-5-methyl-cis,cis-muconic semialdehyde (R05295, EC 1.13.11.2). Catalysed by catechol 2,3-dioxygenase: A4Z71_05230.
- 2-Hydroxy-5-methyl-cis,cis-muconic semialdehyde <=> 2-Hydroxy-5-methyl-cis,cis-muconate. 2-Hydroxy-5-methyl-cis,cis-muconic semialdehyde + NAD+ + H2O <=> 2-Hydroxy-5-methyl-cis,cis-muconate + NADH + H+ (R05353, EC 1.2.1.85). Catalysed by aminomuconate-semialdehyde/2-hydroxymuconate-6-semialdehyde dehydrogenase: A4Z71_05995.
- Pyruvate <=> Oxaloacetate. ATP + Pyruvate + HCO3- <=> ADP + Orthophosphate + Oxaloacetate (R00344, EC 6.4.1.1). Catalysed by pyruvate carboxylase: A4Z71_04245.
- Succinate <=> Succinyl-CoA. ATP + Succinate + CoA <=> ADP + Orthophosphate + Succinyl-CoA (R00405, EC 6.2.1.5). Catalysed by succinyl-CoA synthetase alpha subunit: A4Z71_05675; succinyl-CoA synthetase beta subunit: A4Z71_05680.
- 2-Oxoglutarate <=> Isocitrate. Isocitrate + NADP+ <=> 2-Oxoglutarate + CO2 + NADPH + H+ (R00267, EC 1.1.1.42). Catalysed by isocitrate dehydrogenase: A4Z71_05650.
- Isocitrate <=> cis-Aconitate. Isocitrate <=> cis-Aconitate + H2O (R01900, EC 4.2.1.3). Catalysed by aconitate hydratase A / 2-methylisocitrate dehydratase: acnA.
- cis-Aconitate <=> Citrate. Citrate <=> cis-Aconitate + H2O (R01325, EC 4.2.1.3). Catalysed by aconitate hydratase A / 2-methylisocitrate dehydratase: acnA.
- Oxaloacetate + Acetyl-CoA <=> Citrate. Citrate + CoA <=> Acetyl-CoA + H2O + Oxaloacetate (R00351, EC 2.3.3.1). Catalysed by citrate synthase: A4Z71_02285.
- Isocitrate <=> Oxalosuccinate. Isocitrate + NADP+ <=> Oxalosuccinate + NADPH + H+ (R01899, EC 1.1.1.42). Catalysed by isocitrate dehydrogenase: A4Z71_05650.
- Oxalosuccinate <=> 2-Oxoglutarate. Oxalosuccinate <=> 2-Oxoglutarate + CO2 (R00268, EC 1.1.1.42). Catalysed by isocitrate dehydrogenase: A4Z71_05650.
- 2-Oxoglutarate <=> L-Glutamate. L-Glutamate + NADP+ + H2O <=> 2-Oxoglutarate + Ammonia + NADPH + H+ (R00248, EC 1.4.1.13). Catalysed by glutamate synthase (NADPH) large chain: A4Z71_03665; glutamate synthase (NADPH) small chain: gltD (A4Z71_03670).
- 5-Aminopentanoate <=> 5-Oxopentanoate. 5-Aminopentanoate + 2-Oxoglutarate <=> 5-Oxopentanoate + L-Glutamate (R02274, EC 2.6.1.48). Catalysed by 4-aminobutyrate aminotransferase / (S)-3-amino-2-methylpropionate transaminase / 5-aminovalerate transaminase: A4Z71_04685.
- 5-Oxopentanoate <=> Glutarate. 5-Oxopentanoate + NAD+ + H2O <=> Glutarate + NADH + H+ (R02401, EC 1.2.1.20). Catalysed by succinate-semialdehyde dehydrogenase / glutarate-semialdehyde dehydrogenase: A4Z71_00385, A4Z71_01150, A4Z71_04990.
- Glycine <=> L-Serine. 5,10-Methylenetetrahydrofolate + Glycine + H2O <=> Tetrahydrofolate + L-Serine (R00945, EC 2.1.2.1). Catalysed by glycine hydroxymethyltransferase: A4Z71_05635.
- 2-Phospho-D-glycerate <=> Phosphoenolpyruvate. 2-Phospho-D-glycerate <=> Phosphoenolpyruvate + H2O (R00658, EC 4.2.1.11). Catalysed by enolase 1/2/3: eno (A4Z71_01865).
- trans-Cinnamate <=> cis-3-(3-Carboxyethenyl)-3,5-cyclohexadiene-1,2-diol. trans-Cinnamate + Oxygen + NADH + H+ <=> cis-3-(3-Carboxyethenyl)-3,5-cyclohexadiene-1,2-diol + NAD+ (R06783, EC 1.14.12.19). Catalysed by 3-phenylpropionate/trans-cinnamate dioxygenase ferredoxin component: A4Z71_03820.
- Acetate <=> Acetyl-CoA. ATP + Acetate + CoA <=> AMP + Diphosphate + Acetyl-CoA (R00235, EC 6.2.1.1). Catalysed by acetyl-CoA synthetase: A4Z71_01310.
- 10-Formyltetrahydrofolate <=> 5,10-Methenyltetrahydrofolate. 5,10-Methenyltetrahydrofolate + H2O <=> 10-Formyltetrahydrofolate + H+ (R01655, EC 3.5.4.9). Catalysed by methylenetetrahydrofolate dehydrogenase (NADP+) / methenyltetrahydrofolate cyclohydrolase: A4Z71_05630.
- 5,10-Methenyltetrahydrofolate <=> 5,10-Methylenetetrahydrofolate. 5,10-Methylenetetrahydrofolate + NADP+ <=> 5,10-Methenyltetrahydrofolate + NADPH (R01220, EC 1.5.1.5). Catalysed by methylenetetrahydrofolate dehydrogenase (NADP+) / methenyltetrahydrofolate cyclohydrolase: A4Z71_05630.
- L-Aspartate <=> 4-Phospho-L-aspartate. ATP + L-Aspartate <=> ADP + 4-Phospho-L-aspartate (R00480, EC 2.7.2.4). Catalysed by aspartate kinase: A4Z71_01280.
- 4-Phospho-L-aspartate <=> L-Aspartate 4-semialdehyde. L-Aspartate 4-semialdehyde + Orthophosphate + NADP+ <=> 4-Phospho-L-aspartate + NADPH + H+ (R02291, EC 1.2.1.11). Catalysed by aspartate-semialdehyde dehydrogenase: A4Z71_01285.
- 3,4-Dihydroxyphenylacetate <=> 2-Hydroxy-5-carboxymethylmuconate semialdehyde. 3,4-Dihydroxyphenylacetate + Oxygen <=> 2-Hydroxy-5-carboxymethylmuconate semialdehyde (R03303, EC 1.13.11.15). Catalysed by 3,4-dihydroxyphenylacetate 2,3-dioxygenase: A4Z71_05990.
- Ascorbate <=> L-Ascorbate 6-phosphate. Protein N(pi)-phospho-L-histidine + Ascorbate <=> Protein histidine + L-Ascorbate 6-phosphate (R07671, EC 2.7.1.194). Catalysed by ascorbate PTS system EIIA or EIIAB component: A4Z71_05485; ascorbate PTS system EIIB component: A4Z71_05480.
- 3-Oxopropanoate <=> Acetyl-CoA. 3-Oxopropanoate + CoA + NAD+ <=> Acetyl-CoA + CO2 + NADH + H+ (R00705, EC 1.2.1.18, 1.2.1.27). Catalysed by malonate-semialdehyde dehydrogenase (acetylating) / methylmalonate-semialdehyde dehydrogenase: A4Z71_02050.
- 3-Oxopropanoate <=> Acetyl-CoA. 3-Oxopropanoate + CoA + NADP+ <=> Acetyl-CoA + CO2 + NADPH + H+ (R00706, EC 1.2.1.18). Catalysed by malonate-semialdehyde dehydrogenase (acetylating) / methylmalonate-semialdehyde dehydrogenase: A4Z71_02050.
- Pyruvate <=> Phosphoenolpyruvate. ATP + Pyruvate <=> ADP + Phosphoenolpyruvate (R00200, EC 2.7.1.40). Catalysed by pyruvate kinase: A4Z71_03675.
- Pyruvate <=> Acetyl-CoA. Pyruvate + CoA + NAD+ <=> Acetyl-CoA + CO2 + NADH + H+ (R00209, EC 1.2.1.104). Catalysed by pyruvate dehydrogenase E1 component: A4Z71_03125; dihydrolipoyl dehydrogenase: A4Z71_03240; pyruvate dehydrogenase E2 component (dihydrolipoyllysine-residue acetyltransferase): A4Z71_03235.
- Succinate semialdehyde <=> Succinate. Succinate semialdehyde + NAD+ + H2O <=> Succinate + NADH + H+ (R00713, EC 1.2.1.16). Catalysed by succinate-semialdehyde dehydrogenase / glutarate-semialdehyde dehydrogenase: A4Z71_00385, A4Z71_01150, A4Z71_04990.
- Succinate semialdehyde <=> Succinate. Succinate semialdehyde + NADP+ + H2O <=> Succinate + NADPH + H+ (R00714, EC 1.2.1.16, 1.2.1.79). Catalysed by succinate-semialdehyde dehydrogenase / glutarate-semialdehyde dehydrogenase: A4Z71_00385, A4Z71_01150, A4Z71_04990.
- L-Glutamate <=> L-Glutamine. 2 L-Glutamate + NADP+ <=> L-Glutamine + 2-Oxoglutarate + NADPH + H+ (R00114, EC 1.4.1.13). Catalysed by glutamate synthase (NADPH) large chain: A4Z71_03665; glutamate synthase (NADPH) small chain: gltD.
- 2-Oxoglutarate <=> Succinyl-CoA. 2-Oxoglutarate + CoA + NAD+ <=> Succinyl-CoA + CO2 + NADH + H+ (R08549, EC 1.2.1.105). Catalysed by dihydrolipoyl dehydrogenase: A4Z71_03240; multifunctional 2-oxoglutarate metabolism enzyme: kgd (A4Z71_02100).
- 4-Aminobutanoate <=> Succinate semialdehyde. 4-Aminobutanoate + 2-Oxoglutarate <=> Succinate semialdehyde + L-Glutamate (R01648, EC 2.6.1.19). Catalysed by 4-aminobutyrate aminotransferase / (S)-3-amino-2-methylpropionate transaminase / 5-aminovalerate transaminase: A4Z71_04685.
- L-Glutamate <=> L-Glutamyl-tRNA(Glu). tRNA(Glu) + L-Glutamate + ATP <=> L-Glutamyl-tRNA(Glu) + Diphosphate + AMP (R05578, EC 6.1.1.17). Catalysed by glutamyl-tRNA synthetase: A4Z71_05090.
- L-Glutamyl-tRNA(Glu) <=> (S)-4-Amino-5-oxopentanoate. L-Glutamyl-tRNA(Glu) + NADPH + H+ <=> (S)-4-Amino-5-oxopentanoate + tRNA(Glu) + NADP+ (R04109, EC 1.2.1.70). Catalysed by glutamyl-tRNA reductase: A4Z71_06510.
- (S)-4-Amino-5-oxopentanoate <=> 5-Aminolevulinate. 5-Aminolevulinate <=> (S)-4-Amino-5-oxopentanoate (R02272, EC 5.4.3.8). Catalysed by glutamate-1-semialdehyde 2,1-aminomutase: A4Z71_02660, A4Z71_06530.
- 5-Aminolevulinate <=> Porphobilinogen. 2 5-Aminolevulinate <=> Porphobilinogen + 2 H2O (R00036, EC 4.2.1.24). Catalysed by porphobilinogen synthase: A4Z71_06525.
- Porphobilinogen <=> Hydroxymethylbilane. 4 Porphobilinogen + H2O <=> Hydroxymethylbilane + 4 Ammonia (R00084, EC 2.5.1.61). Catalysed by hydroxymethylbilane synthase: A4Z71_06515.
- Hydroxymethylbilane <=> Uroporphyrinogen III. Hydroxymethylbilane <=> Uroporphyrinogen III + H2O (R03165, EC 4.2.1.75). Catalysed by uroporphyrinogen-III synthase: A4Z71_06520.
- 3-Phospho-D-glycerate <=> 3-Phosphonooxypyruvate. 3-Phospho-D-glycerate + NAD+ <=> 3-Phosphonooxypyruvate + NADH + H+ (R01513, EC 1.1.1.95). Catalysed by D-3-phosphoglycerate dehydrogenase / 2-oxoglutarate reductase: A4Z71_05145.
- D-Ribose 5-phosphate <=> 5-Phospho-alpha-D-ribose 1-diphosphate. ATP + D-Ribose 5-phosphate <=> AMP + 5-Phospho-alpha-D-ribose 1-diphosphate (R01049, EC 2.7.6.1). Catalysed by ribose-phosphate pyrophosphokinase: A4Z71_01825.
- L-Serine <=> 5,10-Methylenetetrahydromethanopterin. L-Serine + 5,6,7,8-Tetrahydromethanopterin <=> 5,10-Methylenetetrahydromethanopterin + Glycine + H2O (R09099, EC 2.1.2.1). Catalysed by glycine hydroxymethyltransferase: A4Z71_05635.
- 2-Phospho-D-glycerate <=> 3-Phospho-D-glycerate (R01518, EC 5.4.2.11). Catalysed by 2,3-bisphosphoglycerate-dependent phosphoglycerate mutase: A4Z71_01570.
- alpha-D-Glucose 6-phosphate <=> beta-D-Fructose 6-phosphate (R02740, EC 5.3.1.9). Catalysed by glucose-6-phosphate isomerase: A4Z71_03780.
- 2,3-Dihydroxytoluene <=> 2-Hydroxy-6-keto-2,4-heptadienoate. 2,3-Dihydroxytoluene + Oxygen <=> 2-Hydroxy-6-keto-2,4-heptadienoate (R04089, EC 1.13.11.2). Catalysed by catechol 2,3-dioxygenase: A4Z71_05230.
- Formaldehyde <=> 5,10-Methylenetetrahydromethanopterin. 5,6,7,8-Tetrahydromethanopterin + Formaldehyde <=> 5,10-Methylenetetrahydromethanopterin + H2O (R08058, EC 4.2.1.147). Catalysed by 5,6,7,8-tetrahydromethanopterin hydro-lyase: A4Z71_00360.
- D-Gluconic acid <=> 6-Phospho-D-gluconate. ATP + D-Gluconic acid <=> ADP + 6-Phospho-D-gluconate (R01737, EC 2.7.1.12). Catalysed by gluconokinase: A4Z71_00310.
- L-Aspartate 4-semialdehyde <=> (2S,4S)-4-Hydroxy-2,3,4,5-tetrahydrodipicolinate. L-Aspartate 4-semialdehyde + Pyruvate <=> (2S,4S)-4-Hydroxy-2,3,4,5-tetrahydrodipicolinate + H2O (R10147, EC 4.3.3.7). Catalysed by 4-hydroxy-tetrahydrodipicolinate synthase: A4Z71_04540.
- Ammonia <=> L-Glutamine. ATP + L-Glutamate + Ammonia <=> ADP + Orthophosphate + L-Glutamine (R00253, EC 6.3.1.2). Catalysed by glutamine synthetase: A4Z71_03195, A4Z71_03205, A4Z71_06020.
- O-Succinyl-L-homoserine + Hydrogen sulfide <=> L-Homocysteine + Succinate (R01288, EC 2.5.1.48). Catalysed by cystathionine gamma-synthase: A4Z71_01030.
- Thiosulfate <=> Sulfite. Thiosulfate + Cyanide ion <=> Sulfite + Thiocyanate (R01931, EC 2.8.1.1). Catalysed by thiosulfate/3-mercaptopyruvate sulfurtransferase: A4Z71_03355; thiosulfate sulfurtransferase: A4Z71_05125.
- O-Phospho-L-serine <=> L-Serine. O-Phospho-L-serine + H2O <=> L-Serine + Orthophosphate (R00582, EC 3.1.3.3). Catalysed by phosphoserine phosphatase: A4Z71_03870.
- Ethanol <=> Acetaldehyde. Ethanol + NADP+ <=> Acetaldehyde + NADPH + H+ (R00746, EC 1.1.1.2). Catalysed by alcohol dehydrogenase (NADP+): A4Z71_00605.
- D-Fructose 1-phosphate <=> Glycerone phosphate. D-Fructose 1-phosphate <=> Glycerone phosphate + D-Glyceraldehyde (R02568, EC 4.1.2.13). Catalysed by fructose-bisphosphate aldolase, class II: A4Z71_00420, A4Z71_01985.
- alpha-D-Glucose <=> beta-D-Glucose (R01602, EC 5.1.3.3). Catalysed by aldose 1-epimerase: A4Z71_01435.
- beta-D-Glucose <=> beta-D-Glucose 6-phosphate. ATP + beta-D-Glucose <=> ADP + beta-D-Glucose 6-phosphate (R01600, EC 2.7.1.2). Catalysed by glucokinase: A4Z71_00430, A4Z71_04225.
- beta-D-Glucose <=> beta-D-Glucose 6-phosphate. Polyphosphate + beta-D-Glucose <=> Polyphosphate + beta-D-Glucose 6-phosphate (R02187, EC 2.7.1.63). Catalysed by polyphosphate glucokinase: A4Z71_03165.
- alpha-D-Glucose <=> alpha-D-Glucose 6-phosphate. ATP + alpha-D-Glucose <=> ADP + alpha-D-Glucose 6-phosphate (R01786, EC 2.7.1.2). Catalysed by glucokinase: A4Z71_00430, A4Z71_04225.
- alpha-D-Glucose <=> alpha-D-Glucose 6-phosphate. Polyphosphate + alpha-D-Glucose <=> Polyphosphate + alpha-D-Glucose 6-phosphate (R02189, EC 2.7.1.63). Catalysed by polyphosphate glucokinase: A4Z71_03165.
- D-Glucose 1-phosphate <=> alpha-D-Glucose 6-phosphate (R00959, EC 5.4.2.2). Catalysed by phosphoglucomutase: A4Z71_06585.
- myo-Inositol <=> 2,4,6/3,5-Pentahydroxycyclohexanone. myo-Inositol + NAD+ <=> 2,4,6/3,5-Pentahydroxycyclohexanone + NADH + H+ (R01183, EC 1.1.1.18). Catalysed by myo-inositol 2-dehydrogenase / D-chiro-inositol 1-dehydrogenase: A4Z71_00300.
- 2,4,6/3,5-Pentahydroxycyclohexanone <=> 3D-3,5/4-Trihydroxycyclohexane-1,2-dione. 2,4,6/3,5-Pentahydroxycyclohexanone <=> 3D-3,5/4-Trihydroxycyclohexane-1,2-dione + H2O (R02782, EC 4.2.1.44). Catalysed by inosose dehydratase: A4Z71_00295, A4Z71_01140.
- 3D-3,5/4-Trihydroxycyclohexane-1,2-dione <=> 5-Deoxy-D-glucuronate. 3D-3,5/4-Trihydroxycyclohexane-1,2-dione + H2O <=> 5-Deoxy-D-glucuronate (R08603, EC 3.7.1.22). Catalysed by 3D-(3,5/4)-trihydroxycyclohexane-1,2-dione acylhydrolase (decyclizing): A4Z71_02060.
- 5-Deoxy-D-glucuronate <=> 2-Deoxy-5-keto-D-gluconic acid (R08503, EC 5.3.1.30). Catalysed by 5-deoxy-glucuronate isomerase: A4Z71_02055.
- 2-Deoxy-5-keto-D-gluconic acid <=> 2-Deoxy-5-keto-D-gluconic acid 6-phosphate. 2-Deoxy-5-keto-D-gluconic acid + ATP <=> 2-Deoxy-5-keto-D-gluconic acid 6-phosphate + ADP (R05661, EC 2.7.1.92). Catalysed by 5-dehydro-2-deoxygluconokinase: A4Z71_02040.
- Cholesterol <=> Cholest-4-en-3-one. Cholesterol + Oxygen <=> Cholest-4-en-3-one + Hydrogen peroxide (R01459, EC 1.1.3.6). Catalysed by cholesterol oxidase: A4Z71_01060.
- L-Homoserine <=> O-Phospho-L-homoserine. ATP + L-Homoserine <=> ADP + O-Phospho-L-homoserine (R01771, EC 2.7.1.39). Catalysed by homoserine kinase: A4Z71_04825.
- O-Phospho-L-homoserine <=> L-Threonine. O-Phospho-L-homoserine + H2O <=> L-Threonine + Orthophosphate (R01466, EC 4.2.3.1). Catalysed by threonine synthase: A4Z71_04830.
- L-Threonine <=> Glycine. L-Threonine <=> Glycine + Acetaldehyde (R00751, EC 4.1.2.48). Catalysed by threonine aldolase: A4Z71_01245.
- L-Homoserine <=> L-Aspartate 4-semialdehyde. L-Homoserine + NAD+ <=> L-Aspartate 4-semialdehyde + NADH + H+ (R01773, EC 1.1.1.3). Catalysed by homoserine dehydrogenase: A4Z71_04835.
- L-Homoserine <=> L-Aspartate 4-semialdehyde. L-Homoserine + NADP+ <=> L-Aspartate 4-semialdehyde + NADPH + H+ (R01775, EC 1.1.1.3). Catalysed by homoserine dehydrogenase: A4Z71_04835.
- L-Homoserine <=> O-Succinyl-L-homoserine. Succinyl-CoA + L-Homoserine <=> CoA + O-Succinyl-L-homoserine (R01777, EC 2.3.1.46). Catalysed by homoserine O-acetyltransferase/O-succinyltransferase: A4Z71_02130.
- (S)-Lactate <=> Pyruvate. (S)-Lactate + NAD+ <=> Pyruvate + NADH + H+ (R00703, EC 1.1.1.27). Catalysed by L-lactate dehydrogenase: A4Z71_06325.
- N-Succinyl-LL-2,6-diaminoheptanedioate <=> LL-2,6-Diaminoheptanedioate. N-Succinyl-LL-2,6-diaminoheptanedioate + H2O <=> Succinate + LL-2,6-Diaminoheptanedioate (R02734, EC 3.5.1.18). Catalysed by succinyl-diaminopimelate desuccinylase: A4Z71_05005.
- LL-2,6-Diaminoheptanedioate <=> meso-2,6-Diaminoheptanedioate (R02735, EC 5.1.1.7). Catalysed by diaminopimelate epimerase: A4Z71_04485.
- meso-2,6-Diaminoheptanedioate <=> L-Lysine. meso-2,6-Diaminoheptanedioate <=> L-Lysine + CO2 (R00451, EC 4.1.1.20). Catalysed by diaminopimelate decarboxylase: A4Z71_04840.
- D-Fructose <=> D-Fructose 1-phosphate. Protein N(pi)-phospho-L-histidine + D-Fructose <=> Protein histidine + D-Fructose 1-phosphate (R03232, EC 2.7.1.202). Catalysed by fructose PTS system EIIA component: A4Z71_06305; fructose PTS system EIIBC or EIIC component: A4Z71_06295.
- D-Allose 6-phosphate <=> D-Allulose 6-phosphate (R09030, EC 5.3.1.6). Catalysed by ribose 5-phosphate isomerase B: A4Z71_02695.
- O-Phospho-L-serine <=> 3-Phosphonooxypyruvate. O-Phospho-L-serine + 2-Oxoglutarate <=> 3-Phosphonooxypyruvate + L-Glutamate (R04173, EC 2.6.1.52). Catalysed by phosphoserine aminotransferase: A4Z71_01700.
- 2,3,4,5-Tetrahydrodipicolinate <=> (2S,4S)-4-Hydroxy-2,3,4,5-tetrahydrodipicolinate. 2,3,4,5-Tetrahydrodipicolinate + NAD+ + H2O <=> (2S,4S)-4-Hydroxy-2,3,4,5-tetrahydrodipicolinate + NADH + H+ (R04198, EC 1.17.1.8). Catalysed by 4-hydroxy-tetrahydrodipicolinate reductase: A4Z71_04570.
- 2,3,4,5-Tetrahydrodipicolinate <=> (2S,4S)-4-Hydroxy-2,3,4,5-tetrahydrodipicolinate. 2,3,4,5-Tetrahydrodipicolinate + NADP+ + H2O <=> (2S,4S)-4-Hydroxy-2,3,4,5-tetrahydrodipicolinate + NADPH + H+ (R04199, EC 1.17.1.8). Catalysed by 4-hydroxy-tetrahydrodipicolinate reductase: A4Z71_04570.
- Protoanemonin <=> cis-Acetylacrylate. Protoanemonin + H2O <=> cis-Acetylacrylate (R05510, EC 3.1.1.45). Catalysed by carboxymethylenebutenolidase: A4Z71_00475.
- 2,3,4,5-Tetrahydrodipicolinate <=> N-Succinyl-2-L-amino-6-oxoheptanedioate. Succinyl-CoA + 2,3,4,5-Tetrahydrodipicolinate + H2O <=> CoA + N-Succinyl-2-L-amino-6-oxoheptanedioate (R04365, EC 2.3.1.117). Catalysed by 2,3,4,5-tetrahydropyridine-2,6-dicarboxylate N-succinyltransferase: A4Z71_05010.
- cis-4-Carboxymethylenebut-2-en-4-olide <=> 2-Maleylacetate. cis-4-Carboxymethylenebut-2-en-4-olide + H2O <=> 2-Maleylacetate (R03893, EC 3.1.1.45). Catalysed by carboxymethylenebutenolidase: A4Z71_00475.
- 3-Sulfocatechol <=> 2-Hydroxymuconate. 3-Sulfocatechol + Oxygen + H2O <=> 2-Hydroxymuconate + Sulfite (R07795, EC 1.13.11.2). Catalysed by catechol 2,3-dioxygenase: A4Z71_05230.
- 3-Vinylcatechol <=> 2-Hydroxy-6-oxoocta-2,4,7-trienoate. 3-Vinylcatechol + Oxygen <=> 2-Hydroxy-6-oxoocta-2,4,7-trienoate (R05404, EC 1.13.11.2). Catalysed by catechol 2,3-dioxygenase: A4Z71_05230.
- Phenylpropanoate <=> cis-3-(Carboxy-ethyl)-3,5-cyclo-hexadiene-1,2-diol. Phenylpropanoate + Oxygen + NADH + H+ <=> cis-3-(Carboxy-ethyl)-3,5-cyclo-hexadiene-1,2-diol + NAD+ (R06782, EC 1.14.12.19). Catalysed by 3-phenylpropionate/trans-cinnamate dioxygenase ferredoxin component: A4Z71_03820.
- 4-Chlorocatechol <=> 5-Chloro-2-hydroxymuconic semialdehyde. 4-Chlorocatechol + Oxygen <=> 5-Chloro-2-hydroxymuconic semialdehyde (R05406, EC 1.13.11.2). Catalysed by catechol 2,3-dioxygenase: A4Z71_05230.
- cis-2-Chloro-4-carboxymethylenebut-2-en-1,4-olide <=> 2-Chloromaleylacetate. cis-2-Chloro-4-carboxymethylenebut-2-en-1,4-olide + H2O <=> 2-Chloromaleylacetate (R05511, EC 3.1.1.45). Catalysed by carboxymethylenebutenolidase: A4Z71_00475.
- trans-4-Carboxymethylenebut-2-en-4-olide <=> 2-Maleylacetate. trans-4-Carboxymethylenebut-2-en-4-olide + H2O <=> 2-Maleylacetate (R06838, EC 3.1.1.45). Catalysed by carboxymethylenebutenolidase: A4Z71_00475.
- 2,5-Dichloro-carboxymethylenebut-2-en-4-olide <=> 2,5-Dichloro-4-oxohex-2-enedioate. 2,5-Dichloro-carboxymethylenebut-2-en-4-olide + H2O <=> 2,5-Dichloro-4-oxohex-2-enedioate (R06835, EC 3.1.1.45). Catalysed by carboxymethylenebutenolidase: A4Z71_00475.
- 5-Fluoromuconolactone <=> 2-Maleylacetate. 5-Fluoromuconolactone + H2O <=> 2-Maleylacetate + Hydrofluoric acid (R08120, EC 3.1.1.45). Catalysed by carboxymethylenebutenolidase: A4Z71_00475.
- 4-Fluoromuconolactone <=> 2-Maleylacetate. 4-Fluoromuconolactone + H2O <=> 2-Maleylacetate + Hydrofluoric acid (R08121, EC 3.1.1.45). Catalysed by carboxymethylenebutenolidase: A4Z71_00475.
- 2,3,5-Trichlorodienelactone <=> 2,3,5-Trichloromaleylacetate. 2,3,5-Trichlorodienelactone + H2O <=> 2,3,5-Trichloromaleylacetate (R09136, EC 3.1.1.45). Catalysed by carboxymethylenebutenolidase: A4Z71_00475.
- 3-Chloro-2-methyldienelactone <=> 3-Chloro-2-methylmaleylacetate. 3-Chloro-2-methyldienelactone + H2O <=> 3-Chloro-2-methylmaleylacetate (R09220, EC 3.1.1.45). Catalysed by carboxymethylenebutenolidase: A4Z71_00475.
- 2-Chloro-5-methyl-cis-dienelactone <=> 2-Chloro-5-methylmaleylacetate. 2-Chloro-5-methyl-cis-dienelactone + H2O <=> 2-Chloro-5-methylmaleylacetate (R09222, EC 3.1.1.45). Catalysed by carboxymethylenebutenolidase: A4Z71_00475.
- 1D-chiro-Inositol <=> 1-Keto-D-chiro-inositol. 1D-chiro-Inositol + NAD+ <=> 1-Keto-D-chiro-inositol + NADH + H+ (R09951, EC 1.1.1.369). Catalysed by myo-inositol 2-dehydrogenase / D-chiro-inositol 1-dehydrogenase: A4Z71_00300.

[Modules complete in this genome]
- Pentose phosphate pathway (Pentose phosphate cycle) (M00004)
- Pentose phosphate pathway, oxidative phase, glucose-6P => ribulose-5P (M00006)
- Pentose phosphate pathway, non-oxidative phase, fructose-6P => ribose-5P (M00007)
